One subsystem of Path2Models BMID000000142407, a genome-scale metabolic model of Helicobacter pylori (strain ATCC 700392 / 26695): 5 reactions and 7 genes.
The model assigns no subsystems; reactions are grouped by the KEGG pathway of their KEGG reaction, so a group may be only a fragment of its pathway. Arrows are two-way because the pipeline did not curate directions.

reaction | equation | compartment | EC | gene rule | PMID
L-Alanine:NAD+ oxidoreductase (deaminating) | H2O + L-alanine zwitterion + NAD(+) ⇌ H(+) + NADH(2-) + NH4(+) + pyruvate | intracellular | 1.4.1.1 | C694_07225 | -
L-glutamate:NAD+ oxidoreductase (deaminating) | H2O + NAD(+) + L-glutamate ⇌ H(+) + NADH(2-) + NH4(+) + 2-oxoglutarate | intracellular | 1.4.1.2, 1.4.1.3, 1.4.1.4 | C694_01930 or C694_03475 | -
acetyl-CoA:phosphate acetyltransferase | CoA + acetyl phosphate(2-) ⇌ acetyl-CoA(4-) + phosphate | intracellular | 2.3.1.8 | C694_04645 or C694_04660 | -
(5-L-glutamyl)-peptide:taurine 5-glutamyltransferase | taurine + (5-L-Glutamyl)-peptide ⇌ a peptide + 5-Glutamyl-taurine | intracellular | 2.3.2.2 | C694_05770 | -
ATP:acetate phosphotransferase | acetyl phosphate(2-) + ADP ⇌ acetate + ATP | intracellular | 2.7.2.1, 2.7.2.15 | C694_04640 | -

Genes: C694_07225, C694_04645, C694_04660, C694_05770, C694_04640, C694_01930, C694_03475

Subsystem: Taurine and hypotaurine metabolism